Pathway: Porphyrin metabolism - Rickettsia prowazekii Breinl
KEGG pathway rpl00860
Organism: Rickettsia prowazekii Breinl (Prokaryotes > Bacteria > Alphaproteobacteria > Rickettsia)
The steps and any description are KEGG's general ones. This genome's genes are matched to them by orthology.
Class: Metabolism > Metabolism of cofactors and vitamins

## Heme biosynthesis, plants and bacteria, glutamate => heme (module M00121, partly present)
1) L-Glutamate => L-Glutamyl-tRNA(Glu). Reaction R05578. No gene is listed for this step.
2) L-Glutamyl-tRNA(Glu) => (S)-4-Amino-5-oxopentanoate. Reaction R04109. No gene is listed for this step.
3) (S)-4-Amino-5-oxopentanoate => 5-Aminolevulinate. Reaction R02272. No gene is listed for this step.
4) 5-Aminolevulinate => Porphobilinogen. 2 5-Aminolevulinate <=> Porphobilinogen + 2 H2O (R00036, EC 4.2.1.24). Catalysed by porphobilinogen synthase: H375_750.
5) Porphobilinogen => Hydroxymethylbilane. 4 Porphobilinogen + H2O <=> Hydroxymethylbilane + 4 Ammonia (R00084, EC 2.5.1.61). Catalysed by hydroxymethylbilane synthase: H375_1430.
6) Hydroxymethylbilane => Uroporphyrinogen III. Reaction R03165. No gene is listed for this step.
7) Uroporphyrinogen III => Coproporphyrinogen III. Uroporphyrinogen III <=> Coproporphyrinogen III + 4 CO2 (R03197, EC 4.1.1.37). Catalysed by uroporphyrinogen decarboxylase: H375_6300.
8) Coproporphyrinogen III => Protoporphyrinogen IX. Coproporphyrinogen III + Oxygen <=> Protoporphyrinogen IX + 2 CO2 + 2 H2O (R03220, EC 1.3.3.3). Catalysed by coproporphyrinogen III oxidase: H375_6330.
9) Protoporphyrinogen IX => Protoporphyrin. Protoporphyrinogen IX + 3 Acceptor <=> Protoporphyrin + 3 Reduced acceptor (R12605, EC 1.3.99.-). Catalysed by protoporphyrinogen IX oxidase: H375_6320.
10) Protoporphyrin => Heme. Protoporphyrin + Fe2+ <=> Heme + 2 H+ (R00310, EC 4.98.1.1). Catalysed by protoporphyrin/coproporphyrin ferrochelatase: H375_6310.

## Further reactions
- Coproporphyrin III => Fe-coproporphyrin III. Fe-coproporphyrin III + 2 H+ <=> Coproporphyrin III + Fe2+ (R11329, EC 4.99.1.9). Catalysed by protoporphyrin/coproporphyrin ferrochelatase: H375_6310.
- Glycine => 5-Aminolevulinate. Succinyl-CoA + Glycine <=> 5-Aminolevulinate + CoA + CO2 (R00830, EC 2.3.1.37). Catalysed by 5-aminolevulinate synthase: H375_6770.
- Uroporphyrinogen I => Coproporphyrinogen I. Uroporphyrinogen I <=> Coproporphyrinogen I + 4 CO2 (R04972, EC 4.1.1.37). Catalysed by uroporphyrinogen decarboxylase: H375_6300.
- Heme => Heme O. Heme + H2O + trans,trans-Farnesyl diphosphate <=> Heme O + Diphosphate (R07411, EC 2.5.1.141). Catalysed by heme o synthase: H375_2640.
- Heme O => Heme A. Heme O + H2O + 2 Acceptor <=> Heme A + 2 Reduced acceptor (R07412, EC 1.17.99.9). Catalysed by heme a synthase: H375_3600.
